Cardiolipin Biosynthesis CL(a-13:0/i-13:0/a-25:0/a-25:0)[rac] (PW448273)

Organism: Mus musculus
Category: Metabolic
Propagated by homology from PW387055

Summary:
Cardiolipin (CL) is an important component of the inner mitochondrial membrane where it constitutes about 20% of the total lipid composition. It is essential for the optimal function of numerous enzymes that are involved in mitochondrial energy metabolism (Wikipedia). Cardiolipin biosynthesis occurs mainly in the mitochondria, but there also exists an alternative synthesis route for CDP-diacylglycerol that takes place in the endoplasmic reticulum. This second route may supplement this pathway. All membrane-localized enzymes are coloured dark green in the image. First, dihydroxyacetone phosphate (or glycerone phosphate) from glycolysis is used by the cytosolic enzyme glycerol-3-phosphate dehydrogenase [NAD(+)] to synthesize sn-glycerol 3-phosphate. Second, the mitochondrial outer membrane enzyme glycerol-3-phosphate acyltransferase esterifies an acyl-group to the sn-1 position of sn-glycerol 3-phosphate to form 1-acyl-sn-glycerol 3-phosphate (lysophosphatidic acid or LPA). Third, the enzyme 1-acyl-sn-glycerol-3-phosphate acyltransferase converts LPA into phosphatidic acid (PA or 1,2-diacyl-sn-glycerol 3-phosphate) by esterifying an acyl-group to the sn-2 position of the glycerol backbone. PA is then transferred to the inner mitochondrial membrane to continue cardiolipin synthesis. Fourth, magnesium-dependent phosphatidate cytidylyltransferase catalyzes the conversion of PA into CDP-diacylglycerol. Fifth, CDP-diacylglycerol--glycerol-3-phosphate 3-phosphatidyltransferase synthesizes phosphatidylglycerophosphate (PGP). Sixth, phosphatidylglycerophosphatase and protein-tyrosine phosphatase dephosphorylates PGP to form phosphatidylglycerol (PG). Last, cardiolipin synthase catalyzes the synthesis of cardiolipin by transferring a phosphatidyl group from a second CDP-diacylglycerol to PG. It requires a divalent metal cation cofactor.

Proteins:
Glycerol-3-phosphate dehydrogenase [NAD(+)], cytoplasmic (Gpd1, P13707); Glycerol-3-phosphate dehydrogenase [NAD(+)], cytoplasmic (Gpd1, Q5DTS5); 1-Acyl-sn-glycerol-3-phosphate acyltransferase epsilon (Agpat5, Q9D1E8); 1-acyl-sn-glycerol-3-phosphate acyltransferase epsilon (Agpat5, Q8CGN6); Phosphatidate cytidylyltransferase 2 (Cds2, Q99L43); Phosphatidate cytidylyltransferase 2 (Cds2, Q6NSU1); CDP-diacylglycerol--glycerol-3-phosphate 3-phosphatidyltransferase, mitochondrial (Pgs1, Q8BHF7); CDP-diacylglycerol--glycerol-3-phosphate 3-phosphatidyltransferase, mitochondrial (Pgs1, Q8R4R7); Phosphatidylglycerophosphatase and protein-tyrosine phosphatase 1 (Ptpmt1, Q66GT5); Phosphatidylglycerophosphatase and protein-tyrosine phosphatase 1 (Ptpmt1, Q9D622); Glycerol-3-phosphate acyltransferase; Cardiolipin synthase

Genes in the diagram:
Gpam, Crls1

Metabolites:
Anteisotridecanoyl-CoA; CDP-DG(a-13:0/i-13:0); CDP-DG(a-25:0/a-25:0); Coenzyme A; Cytidine monophosphate; Cytidine triphosphate; Dihydroxyacetone phosphate; Glycerol 3-phosphate; Hydrogen Ion; Isotridecanoyl-CoA; LysoPA(a-13:0/0:0); NAD; NADH; PA(a-13:0/i-13:0); PG(16:0/16:0); PGP(a-13:0/i-13:0); Phosphate; Pyrophosphate; Water

Reactions among these elements:
1. Dihydroxyacetone phosphate + NADH => Glycerol 3-phosphate + NAD; enzyme: Glycerol-3-phosphate dehydrogenase [NAD(+)], cytoplasmic (Gpd1)
2. Anteisotridecanoyl-CoA + Glycerol 3-phosphate => Coenzyme A + LysoPA(a-13:0/0:0); enzyme: Glycerol-3-phosphate acyltransferase
3. LysoPA(a-13:0/0:0) + Isotridecanoyl-CoA => PA(a-13:0/i-13:0) + Coenzyme A; enzyme: 1-Acyl-sn-glycerol-3-phosphate acyltransferase epsilon
4. Cytidine triphosphate + PA(a-13:0/i-13:0) => Pyrophosphate + CDP-DG(a-13:0/i-13:0); enzyme: Phosphatidate cytidylyltransferase 2
5. CDP-DG(a-13:0/i-13:0) + Glycerol 3-phosphate => PGP(a-13:0/i-13:0) + Cytidine monophosphate; enzyme: CDP-diacylglycerol--glycerol-3-phosphate 3-phosphatidyltransferase, mitochondrial